Citrate cycle (TCA cycle) in Nonlabens dokdonensis DSW-6
Subsystem of KBase model GCF_000332115.1, a genome-scale metabolic model of Nonlabens dokdonensis DSW-6. It holds 11 reactions and 10 genes.
The model file names no subsystems; reactions are grouped by the subsystem or pathway that their identifiers have in BiGG, VMH, KEGG or MetaCyc, so a group may be only a fragment of its pathway.

1. (S)-malate:NAD+ oxidoreductase, EC 1.1.1.299, 1.1.1.37
   NAD + L-Malate ⇌ NADH + Oxaloacetate + H+  (cytosol)
   Genes: DDD_RS01980

2. acetyl-CoA:oxaloacetate C-acetyltransferase (thioester-hydrolysing), EC 2.3.3.1, 2.3.3.16, 2.3.3.3
   H2O + Acetyl-CoA + Oxaloacetate → CoA + H+ + Citrate  (cytosol)
   Genes: DDD_RS02410

3. citrate hydro-lyase (cis-aconitate-forming), EC 4.2.1.3, 4.2.1.4
   Citrate ⇌ H2O + cis-Aconitate  (cytosol)
   Genes: DDD_RS11355

4. isocitrate hydro-lyase (cis-aconitate-forming), EC 4.2.1.3
   Isocitrate ⇌ H2O + cis-Aconitate  (cytosol)
   Genes: DDD_RS11355

5. Succinate:CoA ligase (ADP-forming), EC 6.2.1.5
   ATP + CoA + Succinate ⇌ ADP + Phosphate + Succinyl-CoA  (cytosol)
   Genes: DDD_RS13665 and DDD_RS13580

6. succinyl-CoA:enzyme N6-(dihydrolipoyl)lysine S-succinyltransferase, EC 2.3.1.61
   Succinyl-CoA + Dihydrolipoamide ⇌ CoA + S-Succinyldihydrolipoamide  (cytosol)
   Genes: DDD_RS08165

7. 3-Carboxy-1-hydroxypropyl-ThPP:lipoamde, EC 1.2.4.2
   Lipoamide + 3-Carboxy-1-hydroxypropyl-ThPP ⇌ TPP + S-Succinyldihydrolipoamide  (cytosol)
   Genes: DDD_RS08160

8. 2-Oxoglutarate:Thiamin diphosphate 2-oxidoreductase(decarboxylating, EC 1.2.4.2
   2-Oxoglutarate + TPP + H+ → CO2 + 3-Carboxy-1-hydroxypropyl-ThPP  (cytosol)
   Genes: DDD_RS08160

9. (S)-malate hydro-lyase (fumarate-forming), EC 4.2.1.2
   L-Malate ⇌ H2O + Fumarate  (cytosol)
   Genes: DDD_RS16090

10. Isocitrate:NADP+ oxidoreductase (decarboxylating), EC 1.1.1.42
   NADP + Isocitrate ⇌ NADPH + H+ + Oxalosuccinate  (cytosol)
   Genes: DDD_RS00605 and DDD_RS16515

11. oxalosuccinate carboxy-lyase (2-oxoglutarate-forming), EC 1.1.1.42, 4.1.1.-
   H+ + Oxalosuccinate → CO2 + 2-Oxoglutarate  (cytosol)
   Genes: DDD_RS00605 and DDD_RS16515

Genes: DDD_RS00605, DDD_RS16515, DDD_RS08160, DDD_RS08165, DDD_RS01980, DDD_RS13665, DDD_RS13580, DDD_RS16090, DDD_RS11355, DDD_RS02410